One subsystem of Path2Models BMID000000142475, a genome-scale metabolic model of Lactobacillus casei (strain BD-II): 2 reactions and 2 genes.
The model assigns no subsystems; reactions are grouped by the KEGG pathway of their KEGG reaction, so a group may be only a fragment of its pathway. Arrows are two-way because the pipeline did not curate directions.

1. Acetyl-CoA:acetyl-CoA C-acetyltransferase, EC 2.3.1.16, 2.3.1.9
   CoA + acetoacetyl-CoA(4-) <-> 2 acetyl-CoA(4-)  (intracellular)
   Genes: LCBD_1983
   KEGG R00238

2. Indole-3-acetamide amidohydrolase, EC 3.5.1.4
   H2O + indole-3-acetamide <-> NH4(+) + indole-3-acetate  (intracellular)
   Genes: LCBD_2462
   KEGG R03096

Genes: LCBD_1983, LCBD_2462

Subsystem: Tryptophan metabolism